One subsystem of 90245.4 (emmamglass/PATHGENN), a genome-scale metabolic model of Oligella urethralis: 4 reactions and 5 genes.
The model file names no subsystems; reactions are grouped by the subsystem or pathway that their identifiers have in BiGG, VMH, KEGG or MetaCyc, so a group may be only a fragment of its pathway.
Gene identifiers with a prefix, such as our:CEQ07_00405, appear to be sequence matches in KEGG and can belong to other species.

1. Dtdp-Glucose 4,6-Dehydratase, EC 4.2.1.46
   dTDPglucose => dTDP-4-oxo-6-deoxy-D-glucose + H2O  (cytosol)
   Genes: our:CEQ07_00405

2. dTDP-4-dehydro-6-deoxy-D-glucose 3,5-epimerase, EC 5.1.3.13
   dTDP-4-oxo-6-deoxy-D-glucose <=> dTDP-4-oxo-L-rhamnose  (cytosol)
   Genes: our:CEQ07_00410

3. Dtdp-4-Dehydrorhamnose Reductase, EC 1.1.1.133
   dTDP-4-oxo-L-rhamnose + NADPH + H+ <=> dTDP-rhamnose + NADP  (cytosol)
   Genes: our:CEQ07_00385

4. Myo-Inositol-1(Or 4)-Monophosphatase, EC 3.1.3.25
   Inositol 3-phosphate + H2O => Phosphate + L-Inositol  (cytosol)
   Genes: our:CEQ07_07770 or our:CEQ07_02355

Subsystem: Streptomycin biosynthesis